One subsystem of Path2Models BMID000000140946, a genome-scale metabolic model of Spirochaeta smaragdinae (strain DSM 11293 / JCM 15392 / SEBR 4228): 9 reactions and 9 genes.
The model assigns no subsystems; reactions are grouped by the KEGG pathway of their KEGG reaction, so a group may be only a fragment of its pathway. Arrows are two-way because the pipeline did not curate directions.

1. Succinate-semialdehyde:NADP+ oxidoreductase, EC 1.2.1.16, 1.2.1.79
   2 H(+) + succinate(2-) + NADPH <-> 4-oxobutanoate + H2O + NADP(+)  (intracellular)
   Genes: Spirs_3381

2. Succinate-semialdehyde:NAD+ oxidoreductase, EC 1.2.1.16, 1.2.1.24
   2 H(+) + NADH(2-) + succinate(2-) <-> 4-oxobutanoate + H2O + NAD(+)  (intracellular)
   Genes: Spirs_3381

3. 3,4-dihydroxyphenylethyleneglycol:NAD+ oxidoreductase, EC 1.1.1.1
   3,4-dihydroxyphenylethyleneglycol + NAD(+) <-> H(+) + NADH(2-) + 3,4-dihydroxymandelaldehyde  (intracellular)
   Genes: Spirs_1442 or Spirs_3974 or Spirs_4083

4. 3,4-Dihydroxymandelaldehyde:NAD+ oxidoreductase, EC 1.2.1.3, 1.2.1.5
   H(+) + H(+) + NADH(2-) + 3,4-dihydroxymandelate <-> 3,4-dihydroxymandelaldehyde + H2O + NAD(+)  (intracellular)
   Genes: MetaCyc_GI0C_2679_MONOMER

5. 3,4-Dihydroxyphenylacetaldehyde:NAD+ oxidoreductase, EC 1.2.1.29, 1.2.1.3, 1.2.1.5
   2 H(+) + NADH(2-) + (3,4-dihydroxyphenyl)acetate <-> 3,4-dihydroxyphenylacetaldehyde + H2O + NAD(+)  (intracellular)
   Genes: MetaCyc_GI0C_2679_MONOMER

6. 3-Methoxy-4-hydroxyphenylglycolaldehyde:NAD+ oxidoreductase, EC 1.2.1.3, 1.2.1.5
   2 H(+) + NADH(2-) + vanillylmandelate <-> 3-methoxy-4-hydroxyphenylglycolaldehyde + H2O + NAD(+)  (intracellular)
   Genes: MetaCyc_GI0C_2679_MONOMER

7. L-tyrosine:2-oxoglutarate aminotransferase, EC 2.6.1.1, 2.6.1.5, 2.6.1.57, 2.6.1.9
   2-oxoglutarate + L-tyrosine zwitterion <-> 3-(4-hydroxyphenyl)pyruvate + L-glutamate  (intracellular)
   Genes: Spirs_0233 or Spirs_3996 or Spirs_2272 or MetaCyc_GI0C_3966_MONOMER

8. L-Tyrosine:oxygen oxidoreductase (deaminating), EC 1.4.3.2
   H(+) + H2O + dioxygen + L-tyrosine zwitterion <-> H(+) + NH4(+) + 3-(4-hydroxyphenyl)pyruvate + hydrogen peroxide  (intracellular)
   Genes: Spirs_0233 or Spirs_2272 or Spirs_3996

9. L-tyrosine:pyruvate aminotransferase, EC 2.6.1.58
   pyruvate + L-tyrosine zwitterion <-> 3-(4-hydroxyphenyl)pyruvate + L-alanine zwitterion  (intracellular)
   Genes: Spirs_0233 or Spirs_2272 or Spirs_3996

Subsystem: Tyrosine metabolism